One subsystem of output (mishakula-group/BioEMMA_article), a genome-scale metabolic model of an organism or community that the file does not name: 10 reactions and 6 genes.

1. 3-phenylpropanoate,NADH:oxygen oxidoreductase (2,3-hydroxylating), EC 1.14.12.19
   H+ + O2 + NADH + Phenylpropanoate => NAD + cis-3-(3-carboxyethyl)-3,5-cyclohexadiene-1,2-diol  (cytosol)
   Genes: BJKHBEAE_01165 and BJKHBEAE_01166

2. 3-(cis-5,6-dihydroxycyclohexa-1,3-dien-1-yl)propanoate:NAD+ oxidoreductase, EC 1.3.1.87
   NAD + cis-3-(3-carboxyethyl)-3,5-cyclohexadiene-1,2-diol <=> H+ + NADH + 2,3-Dihydroxyphenylpropanoate  (cytosol)
   Genes: BJKHBEAE_01163

3. 2,3-dihydroxypheylpropionate 1,2-dioxygenase, EC 1.13.11.16
   O2 + 2,3-Dihydroxyphenylpropanoate => H+ + 2-Hydroxy-6-oxonona-2,4-diene-1,9-dioate  (cytosol)
   Genes: BJKHBEAE_03362

4. 2-Hydroxy-6-oxonona-2,4-diene-1,9-dioate succinylhydrolase, EC 3.7.1.14
   H2O + 2-Hydroxy-6-oxonona-2,4-diene-1,9-dioate => H+ + Succinate + Oxopent-4-enoate  (cytosol)
   Genes: BJKHBEAE_03363

5. trans-Cinnamate,NADH:oxygen oxidoreductase (2,3-hydroxylating), EC 1.14.12.19
   H+ + O2 + NADH + (E)-Cinnamate => NAD + cis-3-(3-Carboxyethenyl)-3,5-cyclohexadiene-1,2-diol  (cytosol)
   Genes: BJKHBEAE_01165 and BJKHBEAE_01166

6. (2E)-3-(cis-5,6-dihydroxycyclohexa-1,3-dien-1-yl)prop-2-enoate:NAD+ oxidoreductase, EC 1.3.1.87
   NAD + cis-3-(3-Carboxyethenyl)-3,5-cyclohexadiene-1,2-diol <=> H+ + NADH + 2,3-dihydroxicinnamic acid  (cytosol)
   Genes: BJKHBEAE_01163

7. 2,3-dihydroxycinnamate 1,2-dioxygenase, EC 1.13.11.16
   O2 + 2,3-dihydroxicinnamic acid => H+ + 2-Hydroxy-6-ketononatrienedioate  (cytosol)
   Genes: BJKHBEAE_03362

8. 2-hydroxy-6-ketononotrienedioate hydrolase, EC 3.7.1.14
   H2O + 2-Hydroxy-6-ketononatrienedioate => H+ + Fumarate + Oxopent-4-enoate  (cytosol)
   Genes: BJKHBEAE_03363

9. 3-(3-hydroxyphenyl)propanoate,NADH:oxygen oxidoreductase (2-hydroxylating), EC 1.14.13.127
   H+ + O2 + NADH + Dihydro-3-coumaric acid => H2O + NAD + 2,3-Dihydroxyphenylpropanoate  (cytosol)
   Genes: BJKHBEAE_03361

10. (2E)-3-(3-hydroxyphenyl)prop-2-enoate,NADH:oxygen oxidoreductase (2-hydroxylating), EC 1.14.13.127
   H+ + O2 + NADH + 3-Coumaric acid => H2O + NAD + 2,3-dihydroxicinnamic acid  (cytosol)
   Genes: BJKHBEAE_03361

Subsystem: 3-phenylpropanoate and 3-(3-hydroxyphenyl)propanoate degradation to 2-hydroxypentadienoate